Result_M_acetivorans_iMB745 (ankueken/SCC), a genome-scale metabolic model of Methanosarcina acetivorans C2A: subsystems with one or two reactions
The model file names no subsystems; reactions are grouped by the subsystem or pathway that their identifiers have in BiGG, VMH, KEGG or MetaCyc, so a group may be only a fragment of its pathway.

1. ACYP 2, EC 3.6.1.7
   Acetyl phosphate + H2O -> Acetate + H+ + Phosphate  (cytosol)
   Genes: MA_RS17570 [MA3367]
Subsystem: Pyruvate Met

1. Adenylate kinase (d form)
   DAMP C10H12N5O6P + DATP C10H12N5O12P3 -> 2 DADP C10H12N5O9P2  (cytosol)
   Genes: MA_RS05715 [MA1096]
2. Adenylate kinase (d form)
   2 DADP C10H12N5O9P2 -> DAMP C10H12N5O6P + DATP C10H12N5O12P3  (cytosol)
   Genes: MA_RS05715 [MA1096]
Subsystem: Nucleotides

1. AHC
   S-Adenosyl-L-homocysteine + H2O -> Adenosine + hcys-L  (cytosol)
   Genes: MA_RS06620 [MA1275]
2. AHC_rev
   Adenosine + hcys-L -> S-Adenosyl-L-homocysteine + H2O  (cytosol)
   Genes: MA_RS06620 [MA1275]
Subsystem: Methionine and cysteine metabolism

1. Phosphoribosylaminoimidazole carboxylase, EC 4.1.1.21
   5-amino-1-(5-phospho-D-ribosyl)imidazole + CO2 -> 5-amino-1-(5-phospho-D-ribosyl)imidazole-4-carboxylate + H+  (cytosol)
   Genes: MA_RS07140 [MA1376]
2. Phosphoribosylaminoimidazole carboxylase, EC 4.1.1.21
   5-amino-1-(5-phospho-D-ribosyl)imidazole-4-carboxylate + H+ -> 5-amino-1-(5-phospho-D-ribosyl)imidazole + CO2  (cytosol)
   Genes: MA_RS07140 [MA1376]
Subsystem: IMP Biosynthesis

1. Aldehyde dehydrogenase  formaldehyde  NAD, EC 1.2.1.46
   Formaldehyde + H2O + NAD+ -> Formate + 2 H+ + NADH  (cytosol)
   Genes: MA_RS02185 [MA0417]
Subsystem: Redox Metabolism

1. Anthranilate synthase 2, EC 4.1.3.27
   Chorismate + Ammonium -> Anthranilate + H2O + H+ + Pyruvate  (cytosol)
   Genes: MA_RS15660 [MA2986] and trpE [MA2987]
Subsystem: Phenylalanine, tyrosine and tryptophan biosynthesis

1. L-aspartate oxidase, EC 1.4.1.21
   asp-L + NADP+ -> H+ + Iminoaspartate + NADPH  (cytosol)
   Genes: MA_RS04980 [MA0958]
Subsystem: Nicotinate and nicotinamide metabolism

1. ATP maintenance requirement, EC 3.6.1.15, 3.6.1.3, 3.6.1.5
   ATP C10H12N5O13P3 + H2O -> ADP C10H12N5O10P2 + H+ + Phosphate  (cytosol)
   Genes: MA_RS19310 [MA3706]
2. Nucleoside-triphosphatase (ATP), EC 3.6.1.15, 3.6.1.3, 3.6.1.5
   ATP C10H12N5O13P3 + H2O -> ADP C10H12N5O10P2 + H+ + Phosphate  (cytosol)
   Genes: MA_RS19310 [MA3706]
Subsystem: Biomass and maintenance functions

1. CAt6
   Calcium [cytosol] + Sodium [extracellular space] -> Calcium [extracellular space] + Sodium [cytosol]
   Genes: MA_RS10455 [MA2008] or MA_RS14770 [MA2817] or MA_RS15815 [MA3021]
2. CAt6
   Calcium [extracellular space] + Sodium [cytosol] -> Calcium [cytosol] + Sodium [extracellular space]
   Genes: MA_RS10455 [MA2008] or MA_RS14770 [MA2817] or MA_RS15815 [MA3021]
Subsystem: Secondary transporters

1. Cob(I)yrinic acid a,c-diamide adenosyltransferase, EC 2.5.1.17
   ATP C10H12N5O13P3 + Cob(I)yrinate a,c diamide + H+ -> Adenosyl cobyrinate diamide + Inorganic triphosphate  (cytosol)
   Genes: MA_RS10825 [MA2084]
Subsystem: Porphyrin and chlorophyll metabolism

1. CYTDK3
   Cytidine + ITP C10H11N4O14P3 -> CMP C9H12N3O8P + H+ + IDP C10H11N4O11P2  (cytosol)
   Genes: cmk [MA1104]
Subsystem: Nucleotide interconversion

1. Deamino-NAD+ nucleotidohydrolase, EC 3.6.1.22, 3.6.1.9
   Deamino-NAD+ + H2O -> AMP C10H12N5O7P + 2 H+ + Nicotinate D-ribonucleotide  (cytosol)
   Genes: nudC [MA1439]
2. Nicotinate-mononucleotide adenylyltransferase, EC 6.3.5.1
   ATP C10H12N5O13P3 + Deamino-NAD+ + gln-L + H2O -> AMP C10H12N5O7P + glu-L + H+ + NAD+ + Diphosphate  (cytosol)
   Genes: nadE [MA1030] or MA_RS18420 [MA3526] or nadE [MA3715]
Subsystem: NAD Metabolism

1. Farnesyltranstransferase, EC 2.5.1.29
   Farnesyl diphosphate + Isopentenyl diphosphate -> Geranylgeranyl diphosphate C20H33O7P2 + Diphosphate  (cytosol)
   Genes: MA_RS09525 [MA1831] or uppS [MA3723] or MA_RS21655 [MA4150] or MA_RS23015 [MA4402]
Subsystem: Cholesterol metabolism

1. G1SATi
   L-Glutamate 1-semialdehyde -> 5-Amino-4-oxopentanoate + H+  (cytosol)
   Genes: hemL [MA0581]
2. G1SATi_rev
   5-Amino-4-oxopentanoate + H+ -> L-Glutamate 1-semialdehyde  (cytosol)
   Genes: hemL [MA0581]
Subsystem: Heme synthesis

1. HCO3 equilibration reaction, EC 4.2.1.1
   CO2 + H2O -> H+ + Bicarbonate  (cytosol)
   Genes: MA_RS13190 [MA2536]
2. HCO3 equilibration reaction, EC 4.2.1.1
   H+ + Bicarbonate -> CO2 + H2O  (cytosol)
   Genes: MA_RS13190 [MA2536]
Subsystem: Butanoate metabolism

1. Mevalonate kinase  atp, EC 2.7.1.36
   ATP C10H12N5O13P3 + mev-R -> R 5 Phosphomevalonate C6H10O7P + ADP C10H12N5O10P2 + H+  (cytosol)
   Genes: MA_RS03165 [MA0602]
Subsystem: Sterol Biosynthesis

1. 1D-myo-inositol-3-phosphate lyase (isomerizing), EC 5.5.1.4
   D-Glucose 6-phosphate -> mi3p-D  (cytosol)
   Genes: MA_RS00385 [MA0075] or MA_RS11680 [MA2253]
2. 1D-myo-Inositol 3-phosphate phosphohydrolase, EC 3.1.3.25
   H2O + mi3p-D -> Myo-Inositol + Phosphate  (cytosol)
   Genes: MA_RS17455 [MA3344]
Subsystem: Inositol phosphate metabolism

1. Oxalate decarboxylase, EC 4.1.1.2
   H+ + Oxalate -> CO2 + Formate  (cytosol)
   Genes: MA_RS10785 [MA2076]
Subsystem: Photorespiration/Glyoxylate Degredation

1. Pyruvate carboxylase, EC 6.4.1.1
   ATP C10H12N5O13P3 + Bicarbonate + Pyruvate -> ADP C10H12N5O10P2 + H+ + Oxaloacetate + Phosphate  (cytosol)
   Genes: oadA [MA0674] and MA_RS03545 [MA0675]
Subsystem: TCA cycle

1. Inorganic phosphate exchange, diffusion
   H+ [extracellular space] + Phosphate [extracellular space] -> H+ [cytosol] + Phosphate [cytosol]
   Genes: MA_RS15370 [MA2935] or MA_RS15780 [MA3014]
Subsystem: Transport of unknown mechanism

1. PPKr
   ATP C10H12N5O13P3 + Phosphate -> ADP C10H12N5O10P2 + Diphosphate  (cytosol)
   Genes: ppk1 [MA0081]
2. PPKr_rev
   ADP C10H12N5O10P2 + Diphosphate -> ATP C10H12N5O13P3 + Phosphate  (cytosol)
   Genes: ppk1 [MA0081]
Subsystem: Respiration

1. PRASCS
   5-amino-1-(5-phospho-D-ribosyl)imidazole-4-carboxylate + asp-L + ATP C10H12N5O13P3 -> (S)-2-[5-Amino-1-(5-phospho-D-ribosyl)imidazole-4-carboxamido]succinate + ADP C10H12N5O10P2 + H+ + Phosphate  (cytosol)
   Genes: purC [MA4063]
2. PRASCS_rev
   (S)-2-[5-Amino-1-(5-phospho-D-ribosyl)imidazole-4-carboxamido]succinate + ADP C10H12N5O10P2 + H+ + Phosphate -> 5-amino-1-(5-phospho-D-ribosyl)imidazole-4-carboxylate + asp-L + ATP C10H12N5O13P3  (cytosol)
   Genes: purC [MA4063]
Subsystem: Purine synthesis

1. AraM
   Glycerol 1-phosphate + NADP+ -> Dihydroxyacetone phosphate + H+ + NADPH  (cytosol)
   Genes: MA_RS19205 [MA3686]
Subsystem: Glycerophospholipid metabolism

1. Ribose-5-phosphate isomerase, EC 5.3.1.6
   Alpha-D-Ribose 5-phosphate -> ru5p-D  (cytosol)
   Genes: rpiA [MA1683]
2. Ribose-5-phosphate isomerase, EC 5.3.1.6
   ru5p-D -> Alpha-D-Ribose 5-phosphate  (cytosol)
   Genes: rpiA [MA1683]
Subsystem: Pentose phosphate pathway

1. THRPD
   H+ + L-Threonine O-3-phosphate -> D-1-Aminopropan-2-ol O-phosphate + CO2  (cytosol)
   Genes: MA_RS04890 [MA0941]
Subsystem: Vitamin B12 metabolism

1. L-Tyrosine carboxy-lyase, EC 4.1.1.25, 4.1.1.28
   H+ + tyr-L -> CO2 + Tyramine  (cytosol)
   Genes: mfnA [MA0006]
Subsystem: Tyrosine metabolism

1. UDPGDr
   H2O + 2 NAD+ + UDPglucose -> 3 H+ + 2 NADH + UDP-D-glucuronate  (cytosol)
   Genes: MA_RS23275 [MA4457]
2. UDPGDr_rev
   3 H+ + 2 NADH + UDP-D-glucuronate -> H2O + 2 NAD+ + UDPglucose  (cytosol)
   Genes: MA_RS23275 [MA4457]
Subsystem: Pentose and glucuronate interconversions